Pathway: Biosynthesis of nucleotide sugars - Hermetia illucens (black soldier fly)
KEGG pathway his01250
Organism: Hermetia illucens (black soldier fly) (Eukaryotes > Animals > Insects > Diptera)
The steps and any description are KEGG's general ones. This genome's genes are matched to them by orthology.
Class: Pathway map

[UDP-GlcNAc biosynthesis, eukaryotes, Fru-6P => UDP-GlcNAc (module M00892, complete in this genome)]
1) D-Fructose 6-phosphate => D-Glucosamine 6-phosphate. L-Glutamine + D-Fructose 6-phosphate <=> L-Glutamate + D-Glucosamine 6-phosphate (R00768, EC 2.6.1.16). Catalysed by glutamine---fructose-6-phosphate transaminase (isomerizing): 119660816.
2) D-Glucosamine 6-phosphate => N-Acetyl-D-glucosamine 6-phosphate. Acetyl-CoA + D-Glucosamine 6-phosphate <=> CoA + N-Acetyl-D-glucosamine 6-phosphate (R02058, EC 2.3.1.4). Catalysed by glucosamine-phosphate N-acetyltransferase: Gnpnat (119651412).
3) N-Acetyl-D-glucosamine 6-phosphate <=> N-Acetyl-alpha-D-glucosamine 1-phosphate (R08193, EC 5.4.2.3). Catalysed by phosphoacetylglucosamine mutase: nst (119648288).
4) N-Acetyl-alpha-D-glucosamine 1-phosphate => UDP-N-acetyl-alpha-D-glucosamine. UTP + N-Acetyl-alpha-D-glucosamine 1-phosphate <=> Diphosphate + UDP-N-acetyl-alpha-D-glucosamine (R00416, EC 2.7.7.23). Catalysed by UDP-N-acetylglucosamine/UDP-N-acetylgalactosamine diphosphorylase: mmy (119650774).

[UDP-Glc biosynthesis, Glc => UDP-Glc (module M00549, complete in this genome)]
1) alpha-D-Glucose => alpha-D-Glucose 6-phosphate. ATP + alpha-D-Glucose <=> ADP + alpha-D-Glucose 6-phosphate (R01786, EC 2.7.1.1). Catalysed by hexokinase: Hex-A (119654823), 119660973.
2) alpha-D-Glucose 6-phosphate => D-Glucose 1-phosphate. D-Glucose 1-phosphate <=> alpha-D-Glucose 6-phosphate (R00959, EC 5.4.2.2). Catalysed by phosphoglucomutase: Pgm1 (119649232), Pgm2a (119652426).
3) D-Glucose 1-phosphate => UDP-glucose. UTP + D-Glucose 1-phosphate <=> Diphosphate + UDP-glucose (R00289, EC 2.7.7.9). Catalysed by UTP--glucose-1-phosphate uridylyltransferase: UGP (119647814).

[GDP-Man biosynthesis, Man => GDP-Man (module M01015, complete in this genome)]
1) D-Mannose => D-Mannose 6-phosphate. ATP + D-Mannose <=> ADP + D-Mannose 6-phosphate (R01326, EC 2.7.1.1). Catalysed by hexokinase: Hex-A, 119660973.
2) D-Mannose 6-phosphate <=> D-Mannose 1-phosphate (R01818, EC 5.4.2.8). Catalysed by phosphomannomutase: 119656518, 119657338.
3) D-Mannose 1-phosphate => GDP-mannose. GTP + D-Mannose 1-phosphate <=> Diphosphate + GDP-mannose (R00885, EC 2.7.7.13). Catalysed by mannose-1-phosphate guanylyltransferase: Gmppa (119655715), Gmppb (119659244).

[UDP-Gal biosynthesis, Gal => UDP-Gal (module M00554, complete in this genome)]
1) alpha-D-Galactose => alpha-D-Galactose 1-phosphate. ATP + alpha-D-Galactose <=> ADP + alpha-D-Galactose 1-phosphate (R01092, EC 2.7.1.6). Catalysed by galactokinase: 119654254.
2) alpha-D-Galactose 1-phosphate => UDP-alpha-D-galactose. UDP-glucose + alpha-D-Galactose 1-phosphate <=> D-Glucose 1-phosphate + UDP-alpha-D-galactose (R00955, EC 2.7.7.12). Catalysed by UDPglucose--hexose-1-phosphate uridylyltransferase: Galt (119651430).

[GDP-L-Fuc biosynthesis, GDP-Man => GDP-L-Fuc (module M01016, complete in this genome)]
1) GDP-mannose => GDP-4-dehydro-6-deoxy-D-mannose. GDP-mannose <=> GDP-4-dehydro-6-deoxy-D-mannose + H2O (R00888, EC 4.2.1.47). Catalysed by GDPmannose 4,6-dehydratase: Gmd (119648456).
2) GDP-4-dehydro-6-deoxy-D-mannose => GDP-L-fucose. GDP-L-fucose + NADP+ <=> GDP-4-dehydro-6-deoxy-D-mannose + NADPH + H+ (R05692, EC 1.1.1.271). Catalysed by GDP-L-fucose synthase: Gmer (119654173).

[CMP-Neu5Ac/Neu5Gc biosynthesis, animals, UDP-GlcNAc => CMP-Neu5Ac => CMP-Neu5Gc (module M00955, partly present)]
1) UDP-N-acetyl-alpha-D-glucosamine => N-Acetyl-D-mannosamine. Reaction R00414. No gene is listed for this step.
2) N-Acetyl-D-mannosamine => N-Acetyl-D-mannosamine 6-phosphate. Reaction R02705. No gene is listed for this step.
3) N-Acetyl-D-mannosamine 6-phosphate => N-Acetylneuraminate 9-phosphate. N-Acetylneuraminate 9-phosphate + Orthophosphate <=> N-Acetyl-D-mannosamine 6-phosphate + Phosphoenolpyruvate + H2O (R04435, EC 2.5.1.56, 2.5.1.57). Catalysed by sialic acid synthase: NANS (119658663).
4) N-Acetylneuraminate 9-phosphate => N-Acetylneuraminate. N-Acetylneuraminate 9-phosphate + H2O <=> N-Acetylneuraminate + Orthophosphate (R01805, EC 3.1.3.29). Catalysed by N-acylneuraminate-9-phosphatase: 119652576.
5) N-Acetylneuraminate <=> CMP-N-acetylneuraminate. CTP + N-Acetylneuraminate <=> Diphosphate + CMP-N-acetylneuraminate (R01117, EC 2.7.7.43). Catalysed by N-acylneuraminate/3-deoxy-D-glycero-D-galacto-nononate cytidylyltransferase: Csas (119649316).
6) CMP-N-acetylneuraminate <=> CMP-N-glycoloylneuraminate. Reaction R01115. No gene is listed for this step.

[UDP-Xyl/L-Ara biosynthesis, UDP-Glc => UDP-Xyl => UDP-L-Ala (module M00997, partly present)]
1) UDP-glucose => UDP-glucuronate. UDP-glucose + H2O + 2 NAD+ <=> UDP-glucuronate + 2 NADH + 2 H+ (R00286, EC 1.1.1.22). Catalysed by UDPglucose 6-dehydrogenase: sgl (119649518).
2) UDP-glucuronate => UDP-D-xylose. UDP-glucuronate <=> UDP-D-xylose + CO2 (R01384, EC 4.1.1.35). Catalysed by UDP-glucuronate decarboxylase: Uxs (119660304).
3) UDP-D-xylose <=> UDP-L-arabinose. Reaction R01473. No gene is listed for this step.

[Further reactions]
- D-Fructose 6-phosphate <=> D-Mannose 6-phosphate. D-Mannose 6-phosphate <=> D-Fructose 6-phosphate (R00772, EC 5.3.1.8). Catalysed by mannose-6-phosphate isomerase: Mpi (119651669).
- N-Acetyl-alpha-D-galactosamine 1-phosphate => UDP-N-acetyl-D-galactosamine. UTP + N-Acetyl-alpha-D-galactosamine 1-phosphate <=> Diphosphate + UDP-N-acetyl-D-galactosamine (R10183, EC 2.7.7.83). Catalysed by UDP-N-acetylglucosamine/UDP-N-acetylgalactosamine diphosphorylase: mmy.
- D-Mannose 6-phosphate => 3-Deoxy-D-glycero-D-galacto-non-2-ulopyranosonate 9-phosphate. Phosphoenolpyruvate + D-Mannose 6-phosphate + H2O <=> 3-Deoxy-D-glycero-D-galacto-non-2-ulopyranosonate 9-phosphate + Orthophosphate (R11439, EC 2.5.1.132). Catalysed by sialic acid synthase: NANS.
- 3-Deoxy-D-glycero-D-galacto-non-2-ulopyranosonate => CMP-3-deoxy-D-glycero-D-galacto-non-2-ulopyranosonate. CTP + 3-Deoxy-D-glycero-D-galacto-non-2-ulopyranosonate <=> Diphosphate + CMP-3-deoxy-D-glycero-D-galacto-non-2-ulopyranosonate (R11441, EC 2.7.7.92). Catalysed by N-acylneuraminate/3-deoxy-D-glycero-D-galacto-nononate cytidylyltransferase: Csas.
- myo-Inositol => D-Glucuronate. myo-Inositol + Oxygen <=> D-Glucuronate + H2O (R01184, EC 1.13.99.1). Catalysed by inositol oxygenase: 119655508.
- N-Acetyl-D-glucosamine => N-Acetyl-D-glucosamine 6-phosphate. ATP + N-Acetyl-D-glucosamine <=> ADP + N-Acetyl-D-glucosamine 6-phosphate (R01201, EC 2.7.1.59). Catalysed by N-acetylglucosamine kinase: 119650852.
- UDP-glucose <=> UDP-alpha-D-galactose (R00291, EC 5.1.3.2). Catalysed by UDP-glucose 4-epimerase: 119646154, Gale (119654710).
- alpha-D-Glucose 6-phosphate <=> D-Fructose 6-phosphate (R13199, EC 5.3.1.9). Catalysed by glucose-6-phosphate isomerase: Pgi (119653449).
- D-Fructose => D-Fructose 6-phosphate. ATP + D-Fructose <=> ADP + D-Fructose 6-phosphate (R00760, EC 2.7.1.1). Catalysed by hexokinase: Hex-A, 119660973.
- D-Glucosamine => D-Glucosamine 6-phosphate. ATP + D-Glucosamine <=> ADP + D-Glucosamine 6-phosphate (R01961, EC 2.7.1.1). Catalysed by hexokinase: Hex-A, 119660973.
- N-Acetyl-D-galactosamine => N-Acetyl-alpha-D-galactosamine 1-phosphate. N-Acetyl-D-galactosamine + ATP <=> N-Acetyl-alpha-D-galactosamine 1-phosphate + ADP (R08967, EC 2.7.1.157). Catalysed by N-acetylgalactosamine kinase: Galk (119648782).

[Modules complete in this genome]
- UDP-Glc biosynthesis, Glc => UDP-Glc (M00549)
- UDP-Gal biosynthesis, Gal => UDP-Gal (M00554)
- UDP-GlcNAc biosynthesis, eukaryotes, Fru-6P => UDP-GlcNAc (M00892)
- GDP-L-Fuc biosynthesis, GDP-Man => GDP-L-Fuc (M01016)
- UDP-GlcNAc biosynthesis, GlcNAc => UDP-GlcNAc (M01003)
- GDP-Man biosynthesis, Man => GDP-Man (M01015)
- GDP-Man biosynthesis, Fru-6P => GDP-Man (M01000)
